One subsystem of ecoli_k12_genome (kshitijtandon/fisabio-gapseq-workshop), a genome-scale metabolic model of an organism or community that the file does not name: 57 reactions and 10 genes.

reaction | equation | compartment | EC | gene rule | PMID
Dodecanoyl-[acyl-carrier protein]:malonyl-CoA C-acyltransferase(decarboxylating, oxoacyl- and enoyl-reducing) | H+ + NADH + (2E)-Dodecenoyl-[acp] -> NAD + Dodecanoyl-ACP | cytosol | 1.3.1.9 | NP_414579.4 or NP_415804.1 or NP_416216.5 or NP_416319.1 | -
dodecanoyl-[acyl-carrier-protein]:malonyl-[acyl-carrier-protein] C-acyltransferase (decarboxylating) | H+ + Dodecanoyl-ACP + Malonyl-acyl-carrierprotein- -> CO2 + 3-oxotetradecanoyl-acp + ACP | cytosol | 2.3.1.180 | NP_414579.4 or NP_415609.1 or NP_415613.1 or NP_416216.5 or NP_416319.1 or NP_416826.1 | -
(3R)-3-Hydroxytetradecanoyl-[acyl-carrier-protein]:NADP+ oxidoreductase | NADP + HMA <-> H+ + NADPH + 3-oxotetradecanoyl-acp | cytosol | 1.1.1.100 | NP_414579.4 or NP_415611.1 or NP_416216.5 or NP_416319.1 | -
(3R)-3-Hydroxybutanoyl-[acyl-carrier-protein] hydro-lyase | (R)-3-Hydroxybutanoyl-[acyl-carrier protein] -> H2O + But-2-enoyl-[acyl-carrier protein] | cytosol | 4.2.1.59, 4.2.1.58, 4.2.1.60, 4.2.1.61 | NP_414722.1 or NP_415474.1 | -
Butyryl-[acyl-carrier protein]:malonyl-CoA C-acyltransferase(decarboxylating, oxoacyl- and enoyl-reducing) | H+ + NADH + But-2-enoyl-[acyl-carrier protein] -> NAD + Butyryl-ACP | cytosol | 1.3.1.9 | NP_414579.4 or NP_415804.1 or NP_416216.5 or NP_416319.1 | -
butyryl-[acyl-carrier protein]:malonyl-[acyl-carrier-protein] C-acyltransferase (decarboxylating) | H+ + Butyryl-ACP + Malonyl-acyl-carrierprotein- -> CO2 + 3-Oxohexanoyl-[acp] + ACP | cytosol | 2.3.1.180 | NP_414579.4 or NP_415609.1 or NP_415613.1 or NP_416216.5 or NP_416319.1 or NP_416826.1 | -
(3R)-3-Hydroxyhexanoyl-[acyl-carrier-protein]:NADP+ oxidoreductase | NADP + D-3-Hydroxyhexanoyl-[acp] <-> H+ + NADPH + 3-Oxohexanoyl-[acp] | cytosol | 1.1.1.100 | NP_414579.4 or NP_415611.1 or NP_416216.5 or NP_416319.1 | -
3-hydroxyacyl-[acyl-carrier-protein] dehydratase (n-C4:0) | (R)-3-Hydroxyacyl-[acyl-carrier protein] <-> H2O + But-2-enoyl-[acyl-carrier protein] | cytosol | 4.2.1.59, 4.2.1.58, 4.2.1.60, 4.2.1.61 | NP_414722.1 or NP_415474.1 | -
(3R)-3-Hydroxybutanoyl-[acyl-carrier-protein] hydro-lyase | D-3-Hydroxyhexanoyl-[acp] <-> H2O + (2E)-Hexenoyl-[acp] | cytosol | 4.2.1.59, 4.2.1.58, 4.2.1.60, 4.2.1.61 | NP_414579.4 or NP_414722.1 or NP_415474.1 or NP_416216.5 or NP_416319.1 | -
Hexanoyl-[acyl-carrier protein]:malonyl-CoA C-acyltransferase(decarboxylating, oxoacyl- and enoyl-reducing) | H+ + NADH + (2E)-Hexenoyl-[acp] -> NAD + Hexanoyl-ACP | cytosol | 1.3.1.9 | NP_414579.4 or NP_415804.1 or NP_416216.5 or NP_416319.1 | -
hexanoyl-[acyl-carrier protein]:malonyl-[acyl-carrier-protein] C-acyltransferase (decarboxylating) | H+ + Hexanoyl-ACP + Malonyl-acyl-carrierprotein- -> CO2 + 3-oxooctanoyl-acp + ACP | cytosol | 2.3.1.180 | NP_414579.4 or NP_415609.1 or NP_415613.1 or NP_416216.5 or NP_416319.1 or NP_416826.1 | -
(3R)-3-Hydroxyoctanoyl-[acyl-carrier-protein]:NADP+ oxidoreductase | NADP + (R)-3-Hydroxyoctanoyl-[acyl-carrier protein] <-> H+ + NADPH + 3-oxooctanoyl-acp | cytosol | 1.1.1.100 | NP_414579.4 or NP_415611.1 or NP_416216.5 or NP_416319.1 | -
(3R)-3-Hydroxypalmitoyl-[acyl-carrier-protein] hydro-lyase | R-3-hydroxypalmitoyl-acyl-carrierprotein- <-> H2O + (2E)-Hexadecenoyl-[acp] | cytosol | 4.2.1.59, 4.2.1.58, 4.2.1.60, 4.2.1.61 | NP_414579.4 or NP_414722.1 or NP_415474.1 or NP_416216.5 or NP_416319.1 | -
Hexadecanoyl-[acyl-carrier protein]:malonyl-CoA C-acyltransferase(decarboxylating, oxoacyl- and enoyl-reducing) | H+ + NADH + (2E)-Hexadecenoyl-[acp] -> NAD + hexadecanoyl-acp | cytosol | 1.3.1.9 | NP_414579.4 or NP_415804.1 or NP_416216.5 or NP_416319.1 | -
trans hexadecenoyl-[acp] reductase | H+ + NADH + (2E)-Hexadecenoyl-[acp] -> NAD + Palmitoyl-ACP | cytosol | 1.3.1.9 | NP_415804.1 | -
3-oxoacyl-[acyl-carrier-protein] synthase (n-C18:0) | H+ + Malonyl-acyl-carrierprotein- + Palmitoyl-ACP -> CO2 + ACP + 3-Oxooctadecanoyl-[acyl-carrier protein] | cytosol | 2.3.1.41 | NP_415613.1 or NP_416826.1 | -
3-oxoacyl-[acyl-carrier-protein] reductase (n-C18:0) | H+ + NADPH + 3-Oxooctadecanoyl-[acyl-carrier protein] <-> NADP + R-3-Hydroxyoctadecanoyl-acyl-carrierprotein- | cytosol | 1.1.1.100 | NP_415611.1 | -
3-hydroxyacyl-[acyl-carrier-protein] dehydratase (n-C18:0) | R-3-Hydroxyoctadecanoyl-acyl-carrierprotein- -> H2O + trans-octadec-2-enoyl-[acyl-carrier protein] | cytosol | 4.2.1.59, 4.2.1.58, 4.2.1.60, 4.2.1.61 | NP_414722.1 or NP_415474.1 | -
(3R)-3-Hydroxybutanoyl-[acyl-carrier-protein] hydro-lyase | (R)-3-Hydroxyoctanoyl-[acyl-carrier protein] -> H2O + (2E)-Octenoyl-[acp] | cytosol | 4.2.1.59, 4.2.1.58, 4.2.1.60, 4.2.1.61 | NP_414579.4 or NP_414722.1 or NP_415474.1 or NP_416216.5 or NP_416319.1 | -
Octanoyl-[acyl-carrier protein]:malonyl-CoA C-acyltransferase(decarboxylating, oxoacyl- and enoyl-reducing) | H+ + NADH + (2E)-Octenoyl-[acp] -> NAD + Octanoyl-ACP | cytosol | 1.3.1.9 | NP_414579.4 or NP_415804.1 or NP_416216.5 or NP_416319.1 | -
Octanoyl-[acyl-carrier protein]:malonyl-[acyl-carrier-protein] C-acyltransferase (decarboxylating) | H+ + Octanoyl-ACP + Malonyl-acyl-carrierprotein- -> CO2 + 3-oxodecanoyl-acp + ACP | cytosol | 2.3.1.180 | NP_414579.4 or NP_415609.1 or NP_415613.1 or NP_416216.5 or NP_416319.1 or NP_416826.1 | -
(3R)-3-Hydroxydecanoyl-[acyl-carrier-protein]:NADP+ oxidoreductase | H+ + NADPH + 3-oxodecanoyl-acp -> NADP + (R)-3-Hydroxydecanoyl-[acyl-carrier protein] | cytosol | 1.1.1.100 | NP_414579.4 or NP_415611.1 or NP_416216.5 or NP_416319.1 | -
(3R)-3-Hydroxybutanoyl-[acyl-carrier-protein] hydro-lyase | (R)-3-Hydroxydecanoyl-[acyl-carrier protein] <-> H2O + (2E)-Decenoyl-[acp] | cytosol | 4.2.1.59, 4.2.1.58, 4.2.1.60, 4.2.1.61 | NP_414579.4 or NP_414722.1 or NP_415474.1 or NP_416216.5 or NP_416319.1 | -
Decanoyl-[acyl-carrier protein]:malonyl-CoA C-acyltransferase(decarboxylating, oxoacyl- and enoyl-reducing) | H+ + NADH + (2E)-Decenoyl-[acp] -> NAD + Decanoyl-ACP | cytosol | 1.3.1.9 | NP_414579.4 or NP_415804.1 or NP_416216.5 or NP_416319.1 | -
Decanoyl-[acyl-carrier protein]:malonyl-[acyl-carrier-protein] C-acyltransferase (decarboxylating) | H+ + Decanoyl-ACP + Malonyl-acyl-carrierprotein- -> CO2 + 3-oxododecanoyl-acp + ACP | cytosol | 2.3.1.180 | NP_414579.4 or NP_415609.1 or NP_415613.1 or NP_416216.5 or NP_416319.1 or NP_416826.1 | -
(3R)-3-Hydroxydodecanoyl-[acyl-carrier-protein]:NADP+ oxidoreductase | NADP + D-3-Hydroxydodecanoyl-[acp] <-> H+ + NADPH + 3-oxododecanoyl-acp | cytosol | 1.1.1.100 | NP_414579.4 or NP_415611.1 or NP_416216.5 or NP_416319.1 | -
(3R)-3-Hydroxypalmitoyl-[acyl-carrier-protein] hydro-lyase | HMA <-> H2O + (2E)-Tetradecenoyl-[acp] | cytosol | 4.2.1.59, 4.2.1.58, 4.2.1.60, 4.2.1.61 | NP_414579.4 or NP_414722.1 or NP_415474.1 or NP_416216.5 or NP_416319.1 | -
Tetradecanoyl-[acyl-carrier protein]:malonyl-CoA C-acyltransferase(decarboxylating, oxoacyl- and enoyl-reducing) | H+ + NADH + (2E)-Tetradecenoyl-[acp] -> NAD + Myristoyl-ACP | cytosol | 1.3.1.9 | NP_414579.4 or NP_415804.1 or NP_416216.5 or NP_416319.1 | -
Tetradecanoyl-[acyl-carrier protein]:malonyl-[acyl-carrier-protein] C-acyltransferase (decarboxylating) | H+ + Myristoyl-ACP + Malonyl-acyl-carrierprotein- -> CO2 + 3-oxohexadecanoyl-acp + ACP | cytosol | 2.3.1.180 | NP_414579.4 or NP_415609.1 or NP_415613.1 or NP_416216.5 or NP_416319.1 or NP_416826.1 | -
(3R)-3-Hydroxypalmitoyl-[acyl-carrier-protein]:NADP+ oxidoreductase | NADP + R-3-hydroxypalmitoyl-acyl-carrierprotein- <-> H+ + NADPH + 3-oxohexadecanoyl-acp | cytosol | 1.1.1.100 | NP_414579.4 or NP_415611.1 or NP_416216.5 or NP_416319.1 | -
(3R)-3-Hydroxybutanoyl-[acyl-carrier protein]:NADP+ oxidoreductase | NADP + (R)-3-Hydroxybutanoyl-[acyl-carrier protein] <-> H+ + NADPH + Acetoacetyl-ACP | cytosol | 1.1.1.100 | NP_414579.4 or NP_415611.1 or NP_416216.5 or NP_416319.1 | -
acyl-[acyl-carrier-protein]:NAD+ oxidoreductase | H+ + NADH + trans-2,3-Dehydroacyl-[acyl-carrier protein] -> NAD + Acyl-[acyl-carrier protein] | cytosol | 1.3.1.9 | NP_415804.1 | -
(3R)-3-Hydroxypalmitoyl-[acyl-carrier protein] hydro-lyase | R-3-hydroxypalmitoyl-acyl-carrierprotein- <-> H2O + 2-Hexadecenoyl-[acyl-carrier protein] | cytosol | 4.2.1.59, 4.2.1.58, 4.2.1.60, 4.2.1.61 | NP_414722.1 or NP_415474.1 | -
rxn07579 | H+ + NADH + (2E)-Octadecenoyl-[acp] -> NAD + Stearoyl-[acyl-carrier protein] | cytosol | 1.3.1.9 | NP_415804.1 | -
3-oxoacyl-[acyl-carrier-protein] synthase (n-C12:1) | H+ + Malonyl-acyl-carrierprotein- + cis-dec-3-enoyl-[acyl-carrier protein] -> CO2 + ACP + 3-oxo-cis-dodec-5-enoyl-[acyl-carrier protein] | cytosol | 2.3.1.41 | NP_415613.1 or NP_416826.1 | -
3-oxoacyl-[acyl-carrier-protein] reductase (n-C12:1) | H+ + NADPH + 3-oxo-cis-dodec-5-enoyl-[acyl-carrier protein] <-> NADP + (R)-3-hydroxy-cis-dodec-5-enoyl-[acyl-carrier protein] | cytosol | 1.1.1.100 | NP_415611.1 | -
3-hydroxyacyl-[acyl-carrier-protein] dehydratase (n-C12:1) | (R)-3-hydroxy-cis-dodec-5-enoyl-[acyl-carrier protein] -> H2O + trans-3-cis-5-dodecenoyl-[acyl-carrier protein] | cytosol | 4.2.1.59, 4.2.1.58, 4.2.1.60, 4.2.1.61 | NP_414722.1 or NP_415474.1 | -
enoyl-[acyl-carrier-protein] reductase (NADH) (n-C12:1) | H+ + NADH + trans-3-cis-5-dodecenoyl-[acyl-carrier protein] <-> NAD + cis-dodec-5-enoyl-[acyl-carrier protein] | cytosol | 1.3.1.9 | NP_415804.1 | -
3-oxoacyl-[acyl-carrier-protein] synthase (n-C14:1) | H+ + Malonyl-acyl-carrierprotein- + cis-dodec-5-enoyl-[acyl-carrier protein] -> CO2 + ACP + 3-oxo-cis-myristol-7-eoyl-[acyl-carrier protein] | cytosol | 2.3.1.41 | NP_415613.1 or NP_416826.1 | -
3-oxoacyl-[acyl-carrier-protein] reductase (n-C14:1) | H+ + NADPH + 3-oxo-cis-myristol-7-eoyl-[acyl-carrier protein] <-> NADP + (R)-3-hydroxy-cis-myristol-7-eoyl-[acyl-carrier protein] | cytosol | 1.1.1.100 | NP_415611.1 | -
3-hydroxyacyl-[acyl-carrier-protein] dehydratase (n-C14:1) | (R)-3-hydroxy-cis-myristol-7-eoyl-[acyl-carrier protein] -> H2O + trans-3-cis-7-myristoleoyl-[acyl-carrier protein] | cytosol | 4.2.1.59, 4.2.1.58, 4.2.1.60, 4.2.1.61 | NP_414722.1 or NP_415474.1 | -
enoyl-[acyl-carrier-protein] reductase (NADH) (n-C14:1) | H+ + NADH + trans-3-cis-7-myristoleoyl-[acyl-carrier protein] <-> NAD + Tetradecenoyl-ACP | cytosol | 1.3.1.9 | NP_415804.1 | -
3-oxoacyl-[acyl-carrier-protein] synthase (n-C16:1) | H+ + Malonyl-acyl-carrierprotein- + Tetradecenoyl-ACP -> CO2 + ACP + 3-oxo-cis-palm-9-eoyl-[acyl-carrier protein] | cytosol | 2.3.1.41 | NP_415613.1 or NP_416826.1 | -
3-oxoacyl-[acyl-carrier-protein] reductase (n-C16:1) | H+ + NADPH + 3-oxo-cis-palm-9-eoyl-[acyl-carrier protein] <-> NADP + (R)-3-hydroxy-cis-palm-9-eoyl-[acyl-carrier protein] | cytosol | 1.1.1.100 | NP_415611.1 | -
3-hydroxyacyl-[acyl-carrier-protein] dehydratase (n-C16:1) | (R)-3-hydroxy-cis-palm-9-eoyl-[acyl-carrier protein] -> H2O + trans-3-cis-9-palmitoleoyl-[acyl-carrier protein] | cytosol | 4.2.1.59, 4.2.1.58, 4.2.1.60, 4.2.1.61 | NP_414722.1 or NP_415474.1 | -
enoyl-[acyl-carrier-protein] reductase (NADH) (n-C16:1) | H+ + NADH + trans-3-cis-9-palmitoleoyl-[acyl-carrier protein] <-> NAD + Hexadecenoyl-ACP | cytosol | 1.3.1.9 | NP_415804.1 | -
3-oxoacyl-[acyl-carrier-protein] synthase (n-C18:1) | H+ + Malonyl-acyl-carrierprotein- + Hexadecenoyl-ACP -> CO2 + ACP + 3-oxo-cis-vacc-11-enoyl-[acyl-carrier protein] | cytosol | 2.3.1.41 | NP_415613.1 or NP_416826.1 | -
3-oxoacyl-[acyl-carrier-protein] reductase (n-C18:1) | H+ + NADPH + 3-oxo-cis-vacc-11-enoyl-[acyl-carrier protein] <-> NADP + (R)-3-hydroxy-cis-vacc-11-enoyl-[acyl-carrier protein] | cytosol | 1.1.1.100 | NP_415611.1 | -
3-hydroxyacyl-[acyl-carrier-protein] dehydratase (n-C18:1) | (R)-3-hydroxy-cis-vacc-11-enoyl-[acyl-carrier protein] -> H2O + trans-3-cis-11-vacceoyl-[acyl-carrier protein] | cytosol | 4.2.1.59, 4.2.1.58, 4.2.1.60, 4.2.1.61 | NP_414722.1 or NP_415474.1 | -
enoyl-[acyl-carrier-protein] reductase (NADH) (n-C18:1) | H+ + NADH + trans-3-cis-11-vacceoyl-[acyl-carrier protein] <-> NAD + Octadecenoyl-ACP | cytosol | 1.3.1.9 | NP_415804.1 | -
b-ketoacyl synthetase (Iso-C14:0) | 12 H+ + 8 NADPH + 4 Malonyl-acyl-carrierprotein- + Iso-C6:0 ACP -> 4 H2O + 4 CO2 + 8 NADP + 4 ACP + Iso-C14:0 ACP | cytosol | 2.3.1.41 | NP_415613.1 or NP_416826.1 | -
b-ketoacyl synthetase (Iso-C15:0) | 12 H+ + 8 NADPH + 4 Malonyl-acyl-carrierprotein- + Iso-C7:0 ACP -> 4 H2O + 4 CO2 + 8 NADP + 4 ACP + iso-C15:0 ACP | cytosol | 2.3.1.41 | NP_415613.1 or NP_416826.1 | -
b-ketoacyl synthetase (C15:0) | 15 H+ + 10 NADPH + 5 Malonyl-acyl-carrierprotein- + Fatty Acid (n-C5:0 ACP) -> 5 H2O + 5 CO2 + 10 NADP + 5 ACP + pentadecanoyl-ACP (n-C15:0ACP) | cytosol | 2.3.1.41 | NP_415613.1 or NP_416826.1 | -
b-ketoacyl synthetase (Iso-C16:0) | 15 H+ + 10 NADPH + 5 Malonyl-acyl-carrierprotein- + Iso-C6:0 ACP -> 5 H2O + 5 CO2 + 10 NADP + 5 ACP + Iso-C16:0 ACP | cytosol | 2.3.1.41 | NP_415613.1 or NP_416826.1 | -
b-ketoacyl synthetase (C17:0) | 18 H+ + 12 NADPH + 6 Malonyl-acyl-carrierprotein- + Fatty Acid (n-C5:0 ACP) -> 6 H2O + 6 CO2 + 12 NADP + 6 ACP + heptadecanoyl-ACP (n-C17:0ACP) | cytosol | 2.3.1.41 | NP_415613.1 or NP_416826.1 | -
MALONYL-ACPDECARBOX-RXN | H+ + Malonyl-acyl-carrierprotein- -> CO2 + Acetyl-ACP | cytosol | 2.3.1.41 | NP_415613.1 or NP_416826.1 | -
Acyl-[acyl-carrier-protein]:malonyl-[acyl-carrier-protein] C-acyltransferase (decarboxylating) | H+ + Malonyl-acyl-carrierprotein- + Acetyl-ACP -> CO2 + Acetoacetyl-ACP + ACP | cytosol | 2.3.1.180 | NP_414579.4 or NP_415609.1 or NP_415613.1 or NP_416216.5 or NP_416319.1 or NP_416826.1 | -

Genes: NP_414579.4, NP_415804.1, NP_416216.5, NP_416319.1, NP_414722.1, NP_415474.1, NP_415611.1, NP_415609.1, NP_415613.1, NP_416826.1

Subsystem: oleate biosynthesis IV (anaerobic)